methylaspartate cycle in Gemmata massiliana
Subsystem of Gemmata_massiliana (AuReMe/HoloInteract), a genome-scale metabolic model of Gemmata massiliana. It holds 6 reactions and 8 genes.

1. class II fumarate hydratase
   (S)-malate ⇌ fumarate + H2O  (cytosol)
   Genes: SOIL9_RS32585

2. NADP-dependent isocitrate dehydrogenase
   D-threo-isocitrate + NADP+ ⇌ 2-oxoglutarate + CO2 + NADPH  (cytosol)
   Genes: SOIL9_RS37865

3. malate dehydrogenase
   (S)-malate + NAD+ ⇌ oxaloacetate + NADH + H+  (cytosol)
   Genes: SOIL9_RS28820

4. citrate synthase
   acetyl-CoA + H2O + oxaloacetate → citrate + coenzyme A + H+  (cytosol)
   Genes: (SOIL9_RS09340) or (SOIL9_RS18975)

5. acyl-CoA carboxylase subunit beta
   ATP + propanoyl-CoA + hydrogencarbonate ⇌ H+ + (S)-methylmalonyl-CoA + phosphate + ADP  (cytosol)
   Genes: SOIL9_RS20610

6. ADP-forming succinate--CoA ligase subunit beta
   succinate + coenzyme A + ATP ⇌ succinyl-CoA + ADP + phosphate  (cytosol)
   Genes: (SOIL9_RS01310) or (SOIL9_RS01325)